Cardiolipin Biosynthesis CL(i-13:0/14:0/22:0/22:0) (SMP0231426, PW233169)

Organism: Homo sapiens
Category: Metabolite Pathway / Metabolic

Description:
Cardiolipin (CL) is an important component of the inner mitochondrial membrane where it constitutes about 20% of the total lipid composition. It is essential for the optimal function of numerous enzymes that are involved in mitochondrial energy metabolism (Wikipedia). Cardiolipin biosynthesis occurs mainly in the mitochondria, but there also exists an alternative synthesis route for CDP-diacylglycerol that takes place in the endoplasmic reticulum. This second route may supplement this pathway. All membrane-localized enzymes are coloured dark green in the image. First, dihydroxyacetone phosphate (or glycerone phosphate) from glycolysis is used by the cytosolic enzyme glycerol-3-phosphate dehydrogenase [NAD(+)] to synthesize sn-glycerol 3-phosphate. Second, the mitochondrial outer membrane enzyme glycerol-3-phosphate acyltransferase esterifies an acyl-group to the sn-1 position of sn-glycerol 3-phosphate to form 1-acyl-sn-glycerol 3-phosphate (lysophosphatidic acid or LPA). Third, the enzyme 1-acyl-sn-glycerol-3-phosphate acyltransferase converts LPA into phosphatidic acid (PA or 1,2-diacyl-sn-glycerol 3-phosphate) by esterifying an acyl-group to the sn-2 position of the glycerol backbone. PA is then transferred to the inner mitochondrial membrane to continue cardiolipin synthesis. Fourth, magnesium-dependent phosphatidate cytidylyltransferase catalyzes the conversion of PA into CDP-diacylglycerol. Fifth, CDP-diacylglycerol--glycerol-3-phosphate 3-phosphatidyltransferase synthesizes phosphatidylglycerophosphate (PGP). Sixth, phosphatidylglycerophosphatase and protein-tyrosine phosphatase dephosphorylates PGP to form phosphatidylglycerol (PG). Last, cardiolipin synthase catalyzes the synthesis of cardiolipin by transferring a phosphatidyl group from a second CDP-diacylglycerol to PG. It requires a divalent metal cation cofactor.

Proteins:
Glycerol-3-phosphate dehydrogenase [NAD(+)], cytoplasmic (GPD1, P21695); 1-Acyl-sn-glycerol-3-phosphate acyltransferase epsilon (AGPAT5, Q9NUQ2); Phosphatidate cytidylyltransferase 2 (CDS2, O95674); CDP-diacylglycerol--glycerol-3-phosphate 3-phosphatidyltransferase, mitochondrial (PGS1, Q32NB8); Phosphatidylglycerophosphatase and protein-tyrosine phosphatase 1 (PTPMT1, Q8WUK0); Cardiolipin synthase (CRLS1, Q9UJA2); Glycerol-3-phosphate acyltransferase

Genes in the diagram:
GPAM

Metabolites:
CDP-DG(22:0/22:0); Coenzyme A; Cytidine monophosphate; Cytidine triphosphate; Dihydroxyacetone phosphate; Glycerol 3-phosphate; Hydrogen Ion; Isotridecanoyl-CoA; LysoPA(i-13:0/0:0); NAD; NADH; PG(16:0/16:0); Phosphate; Pyrophosphate; Tetradecanoyl-CoA ; Water

Reactions among these elements:
1. Dihydroxyacetone phosphate + NADH => Glycerol 3-phosphate + NAD; catalysed by Glycerol-3-phosphate dehydrogenase [NAD(+)], cytoplasmic (GPD1)
2. Isotridecanoyl-CoA + Glycerol 3-phosphate => Coenzyme A + LysoPA(i-13:0/0:0); catalysed by Glycerol-3-phosphate acyltransferase (GPAM)

References:
PMID 16678169, PMID 21173190, PMID 22409430, PMID 18238778, PMID 16460752, PMID 24549054, PMID 7772607, PMID 14702039, PMID 17974005